One subsystem of Model Exported from COBRA Toolbox (jensenlab/BacterAI), a genome-scale metabolic model of an organism or community that the file does not name: 6 reactions and 6 genes.
The model file names no subsystems; reactions are grouped by the subsystem or pathway that their identifiers have in BiGG, VMH, KEGG or MetaCyc, so a group may be only a fragment of its pathway.

1. CoA:apo-[acyl-carrier-protein] pantetheinephosphotransferase, EC 2.7.8.7
   CoA + apo-ACP => Adenosine 3-5-bisphosphate + H+ + Acyl-carrier protein  (cytosol)
   Genes: SSA_0547

2. ATP:pantothenate 4'-phosphotransferase, EC 2.7.1.33
   ATP + Pantothenate => ADP + H+ + 4-phosphopantothenate  (cytosol)
   Genes: SSA_1033

3. phosphopantothenate-cysteine ligase, EC 6.3.2.5
   CTP + L-Cysteine + 4-phosphopantothenate => PPi + CMP + 2 H+ + (R)-4-Phosphopantothenoyl-L-cysteine  (cytosol)
   Genes: SSA_1201

4. N-[(R)-4'-Phosphopantothenoyl]-L-cysteine carboxy-lyase, EC 4.1.1.36
   H+ + (R)-4-Phosphopantothenoyl-L-cysteine => CO2 + Phosphopantetheine  (cytosol)
   Genes: SSA_1202

5. ATP:pantetheine-4'-phosphate adenylyltransferase, EC 2.7.7.3
   ATP + Phosphopantetheine => PPi + Dephospho-CoA  (cytosol)
   Genes: SSA_0625

6. ATP:dephospho-CoA 3'-phosphotransferase, EC 2.7.1.24
   ATP + Dephospho-CoA => ADP + CoA + H+  (cytosol)
   Genes: SSA_1606

Subsystem: Pantothenate and CoA biosynthesis